Oxidative Phosphorylation in Pirellula staleyi DSM 6068
Subsystem of EMBL GEMs Pirellula staleyi DSM 6068, a genome-scale metabolic model of Pirellula staleyi DSM 6068. It holds 13 reactions and 21 genes.
The model file names no subsystems; reactions are grouped by the subsystem or pathway that their identifiers have in BiGG, VMH, KEGG or MetaCyc, so a group may be only a fragment of its pathway.

reaction | equation | compartment | EC | gene rule | PMID
Glucose dehydrogenase (ubiquinone-8 as acceptor) (periplasm) | Ubiquinone-8 [cytosol] + D-Glucose [periplasm] + H2O [periplasm] → Ubiquinol-8 [cytosol] + D-Gluconate [periplasm] + H+ [periplasm] | several | - | WP_012913523.1 | -
L-Lactate dehydrogenase (ubiquinone) | L-Lactate + Ubiquinone-8 → Pyruvate + Ubiquinol-8 | cytosol | 1.1.2.3 | WP_012911121.1 and WP_012913515.1 and WP_012913516.1 | -
NADH dehydrogenase (ubiquinone-8 ) | H+ + NADH + Ubiquinone-8 → NAD+ + Ubiquinol-8 | cytosol | - | WP_012909417.1 or WP_052303670.1 | -
NADPH Quinone Reductase (Ubiquinone-8) | H+ + NADPH + Ubiquinone-8 → NADP+ + Ubiquinol-8 | cytosol | - | WP_012909801.1 | -
NAD transhydrogenase | NAD+ + NADPH → NADH + NADP+ | cytosol | 1.6.1.3 | WP_012910247.1 | -
QRr | H+ + NADPH + Ubiquinone → NADP+ + Ubiquinol | cytosol | - | WP_012909801.1 | -
Succinate dehyrdogenase | FADH2 + Ubiquinone-8 → FAD + Ubiquinol-8 | cytosol | - | WP_012909814.1 and WP_012909815.1 and WP_012909816.1 | -
Thioredoxin reductase (NADPH) | H+ + NADPH + Oxidized thioredoxin → NADP+ + Reduced thioredoxin | cytosol | 1.8.1.9 | WP_012910196.1 or WP_012910420.1 or WP_012910544.1 or WP_012912079.1 or WP_081441391.1 or (WP_012910420.1 and WP_012912079.1) or (WP_012910521.1 and WP_012912079.1) or (WP_012912079.1 and WP_081441447.1) | -
Cytochrome oxidase bd (menaquinol-8: 2 protons) (periplasm) | 2 H+ [cytosol] + Menaquinol 8 [cytosol] + 0.5 O2 [cytosol] → H2O [cytosol] + Menaquinone 8 [cytosol] + 2 H+ [periplasm] | several | - | WP_012911684.1 and WP_012913491.1 and WP_012913492.1 | -
L-Lactate dehydrogenase (menaquinone) | L-Lactate + Menaquinone 8 → Menaquinol 8 + Pyruvate | cytosol | 1.1.2.3 | WP_012911121.1 and WP_012913515.1 and WP_012913516.1 | -
NADH dehydrogenase (menaquinone-8 & 0 protons) | H+ + Menaquinone 8 + NADH → Menaquinol 8 + NAD+ | cytosol | - | WP_012909417.1 | -
Dimethyl sulfoxide reductase (Demethylmenaquinol 8) | 2-Demethylmenaquinol 8 [cytosol] + Dimethyl sulfoxide [extracellular space] → 2-Demethylmenaquinone 8 [cytosol] + Dimethyl sulfide [extracellular space] + H2O [extracellular space] | several | - | - | -
NADH dehydrogenase (demethylmenaquinone-8 & 0 protons) | 2-Demethylmenaquinone 8 + H+ + NADH → 2-Demethylmenaquinol 8 + NAD+ | cytosol | - | WP_012909417.1 | -